NAD Metabolism in an organism or community that the file does not name
Subsystem of C3R17 (sirno/niche_expansion_data), a genome-scale metabolic model of an organism or community that the file does not name. It holds 6 reactions and 5 genes.
The model file names no subsystems; reactions are grouped by the subsystem or pathway that their identifiers have in BiGG, VMH, KEGG or MetaCyc, so a group may be only a fragment of its pathway.

reaction | equation | compartment | EC | gene rule | PMID
Nicotinate-mononucleotide adenylyltransferase | ATP + Deamino-NAD+ + L-Glutamine + H2O → AMP + L-Glutamate + H+ + NAD+ + Diphosphate | cytosol | 6.3.5.1 | SEED_fig_6666666_289152_peg_3670 or SEED_fig_6666666_289152_peg_4132 | -
Nicotinamide ribonucleotide phosphohydrolase | H2O + NMN → Phosphate + N Ribosylnicotinamide C11H15N2O5 | cytosol | 3.1.3.5 | SEED_fig_6666666_289152_peg_2172 | -
Purine nucleoside phosphorylase | Phosphate + N Ribosylnicotinamide C11H15N2O5 ⇌ H+ + Nicotinamide + Alpha-D-Ribose 1-phosphate | cytosol | 2.4.2.1 | SEED_fig_6666666_289152_peg_1714 or SEED_fig_6666666_289152_peg_2722 | -
Nucleotide phosphatase | H+ + Nicotinate + Alpha-D-Ribose 1-phosphate → Phosphate + Nicotinate D-ribonucleoside | cytosol | 2.4.2.1 | SEED_fig_6666666_289152_peg_1714 | -
Nicotinate D-ribonucleotide synthase (ATP) | ATP + Nicotinate D-ribonucleoside → ADP + H+ + Nicotinate D-ribonucleotide | cytosol | 2.7.1.173 | SEED_fig_6666666_289152_peg_2172 | -
5'-nucleotidase | H2O + Nicotinate D-ribonucleotide → Phosphate + Nicotinate D-ribonucleoside | cytosol | 3.1.3.5 | SEED_fig_6666666_289152_peg_2172 | -